One subsystem of AGORA2 Escherichia coli DEC8E, a genome-scale metabolic model of Escherichia coli DEC8E, version 2.01: 7 reactions and 10 genes.

- Apigenin 7-O-beta-D-glucoside + UDP-apiose ⇌ Apigenin 7-O-[beta-D-apiosyl-(1->2)-beta-D-glucoside] + proton + UDP in the cytosol. UDP-apiose:apigenin 7-O-beta-D-glucoside 2-O-beta-D-apiofuranosyltransferase, encoded by BE87_RS21150.
- L-arabinose + ATP ⇌ ADP + beta-L-Arabinose 1-phosphate in the cytosol. ATP:L-arabinose 1-phosphotransferase, encoded by BE87_RS02515 or WP_000144043.1.
- Water + Melibiose → D-Galactose + D-glucose in the cytosol. a-galactosidase (melibiose) (EC 3.2.1.22), encoded by BE87_RS01410.
- Water + Stachyose ⇌ D-Galactose + Raffinose in the cytosol. a-galactosidase (stachyose) (EC 3.2.1.22), encoded by BE87_RS01410.
- Water + Raffinose → D-Galactose + Sucrose in the cytosol. Raffinose galactohydrolase (EC 3.2.1.22), encoded by BE87_RS01410.
- Water + Sucrose → D-Fructose + D-glucose in the cytosol. sucrose hydrolyzing enzyme (EC 3.2.1.26), encoded by BE87_RS12830 or BE87_RS19685 or BE87_RS12825 or WP_000648965.1 or WP_001426736.1.
- Benzaldehyde cyanohydrin + Vicianose ⇌ Water + (R)-Vicianin in the cytosol. Vicianin hydrolase, encoded by BE87_RS03195.

Subsystem: Plant polysaccharide degradation